# Phosphatidylcholine Biosynthesis PC(16:1(9Z)/22:0) (SMP0080556, PW081572)

Organism: Bos taurus
Category: Metabolite Pathway / Metabolic
Propagated by homology from SMP0014352

## Description
Phosphatidylcholines (PC) are a class of phospholipids that incorporate a phosphocholine headgroup into a diacylglycerol backbone. They are the most abundant phospholipid in eukaryotic cell membranes and has both structural and signalling roles. In eukaryotes, there exist two phosphatidylcholine biosynthesis pathways: the Kennedy pathway and the methylation pathway. The Kennedy pathway begins with the direct phosphorylation of free choline into phosphocholine followed by conversion into CDP-choline and subsequently phosphatidylcholine. It is the major synthesis route in animals. The methylation pathway involves the 3 successive methylations of phosphatidylethanolamine to form phosphatidylcholine. The first reaction of the Kennedy pathway involves the cytosol-localized enzyme choline/ethanolamine kinase catalyzing the conversion of choline into phosphocholine. Second, choline-phosphate cytidylyltransferase, localized to the endoplasmic reticulum membrane, catalyzes the conversion of phosphocholine to CDP-choline. Last, choline/ethanolaminephosphotransferase catalyzes phosphatidylcholine biosynthesis from CDP-choline. It requires either magnesium or manganese ions as cofactors. A parallel Kennedy pathway forms phosphatidylethanolamine from ethanolamine - the only difference being a different enzyme, ethanolamine-phosphate cytidylyltransferase, catalyzing the second step. Phosphatidylethanolamine is also synthesized from phosphatidylserine in the mitochondrial membrane by phosphatidylserine decarboxylase. Phosphatidylethanolamine funnels into the methylation pathway in which phosphatidylethanolamine N-methyltransferase (PEMT) then catalyzes three sequential N-methylation steps to convert phosphatidylethanolamine to phosphatidylcholine. PEMT uses S-adenosyl-L-methionine as a methyl donor.

## Steps
1. PS(16:1(9Z)/22:0) => Carbon dioxide + PE(16:1(9Z)/22:0); enzyme: Phosphatidylserine decarboxylase proenzyme, mitochondrial (PISD)
2. Transport: PE(16:1(9Z)/22:0) [Mitochondrial Inner Membrane] => PE(16:1(9Z)/22:0) [Mitochondrial membrane]
3. Transport: PE(16:1(9Z)/22:0) [Endoplasmic Reticulum Membrane] => PE(16:1(9Z)/22:0) [Mitochondrial membrane]
4. PE(16:1(9Z)/22:0) + S-Adenosylmethionine => S-Adenosylhomocysteine + PE-NMe(16:1(9Z)/22:0); enzyme: Phosphatidylethanolamine N-methyltransferase (PEMT)
5. S-Adenosylmethionine + PE-NMe(16:1(9Z)/22:0) => S-Adenosylhomocysteine + PE-NMe2(16:1(9Z)/22:0); enzyme: Phosphatidylethanolamine N-methyltransferase (PEMT); EC 2.1.1.71
6. PE-NMe2(16:1(9Z)/22:0) + S-Adenosylmethionine => S-Adenosylhomocysteine + PC(16:1(9Z)/22:0); enzyme: Phosphatidylethanolamine N-methyltransferase (PEMT); EC 2.1.1.71
7. Transport: PC(16:1(9Z)/22:0) [Endoplasmic Reticulum Membrane] => PC(16:1(9Z)/22:0) [Mitochondrial membrane]
8. Ethanolamine + Adenosine triphosphate => Adenosine diphosphate + Hydrogen Ion + O-Phosphoethanolamine; enzyme: Choline kinase alpha (CHKA); EC 2.7.1.82
9. Cytidine triphosphate + O-Phosphoethanolamine => CDP-Ethanolamine + Pyrophosphate; enzyme: Ethanolamine-phosphate cytidylyltransferase (PCYT2); EC 2.7.7.14
10. CDP-Ethanolamine + DG(16:1(9Z)/22:0/0:0) => Cytidine monophosphate + PE(16:1(9Z)/22:0); enzyme: Ethanolaminephosphotransferase 1 (SELENOI)
11. Choline + Adenosine triphosphate => Adenosine diphosphate + Phosphorylcholine; enzyme: Choline kinase alpha (CHKA)
12. Cytidine triphosphate + Phosphorylcholine => CDP-Choline + Pyrophosphate; enzyme: Ethanolamine-phosphate cytidylyltransferase (PCYT2); EC 2.7.7.15
13. CDP-Choline + DG(16:1(9Z)/22:0/0:0) => Cytidine monophosphate + Hydrogen Ion + PC(16:1(9Z)/22:0); enzyme: Ethanolaminephosphotransferase 1 (SELENOI)

## Proteins
Phosphatidylethanolamine N-methyltransferase (PEMT, Q7YRH6); Phosphatidylserine decarboxylase proenzyme, mitochondrial (PISD, Q58DH2); Ethanolamine-phosphate cytidylyltransferase (PCYT2, Q5EA75); Choline kinase alpha (CHKA, F1MI39); Ethanolaminephosphotransferase 1 (SELENOI, Q17QM4)

## Metabolites
Adenosine diphosphate; Adenosine triphosphate; CDP-Choline; CDP-Ethanolamine; Carbon dioxide; Choline; Cytidine monophosphate; Cytidine triphosphate; DG(16:1(9Z)/22:0/0:0); Ethanolamine; Hydrogen Ion; O-Phosphoethanolamine; PC(16:1(9Z)/22:0); PE(16:1(9Z)/22:0); PE-NMe(16:1(9Z)/22:0); PE-NMe2(16:1(9Z)/22:0); PS(16:1(9Z)/22:0); Phosphorylcholine; Pyrophosphate; S-Adenosylhomocysteine; S-Adenosylmethionine

## References
PMID 16305752, PMID 19393038, PMID 6859873